One subsystem of filtered-Reactions.tbl (DriesClose/Validation-PaRMMoSaHN), a genome-scale metabolic model of an organism or community that the file does not name: 7 reactions and 5 genes.

- 2 Pyruvate + H+ => CO2 + ALCTT in the cytosol. pyruvate:pyruvate acetaldehydetransferase (decarboxylating) (EC 2.2.1.6, 4.1.3.18), encoded by NOEMGP_08395 or NOEMGP_08555 or NOEMGP_13020 or NOEMGP_13055 or NOEMGP_20030.
- ALCTT + TPP <=> Pyruvate + 2-Hydroxyethyl-ThPP in the cytosol. 2-Acetolactate pyruvate-lyase (carboxylating) (EC 2.2.1.6, 4.1.3.18), encoded by NOEMGP_08395 or NOEMGP_08555 or NOEMGP_13020 or NOEMGP_13055 or NOEMGP_20030.
- Pyruvate + H+ + TPP => CO2 + 2-Hydroxyethyl-ThPP in the cytosol. pyruvate:thiamin diphosphate acetaldehydetransferase (decarboxylating) (EC 2.2.1.6, 4.1.3.18), encoded by NOEMGP_08395 or NOEMGP_08555 or NOEMGP_13020 or NOEMGP_13055 or NOEMGP_20030.
- 2-Hydroxyethyl-ThPP + 2-Oxobutyrate <=> TPP + 2-Aceto-2-hydroxybutanoate in the cytosol. (S)-2-Aceto-2-hydroxybutanoate pyruvate-lyase (carboxylating) (EC 2.2.1.6, 4.1.3.18), encoded by NOEMGP_08395 or NOEMGP_08555 or NOEMGP_13020 or NOEMGP_13055 or NOEMGP_20030.
- TPP + (2S)-2-hydroxy-2-methyl-3-oxobutanoate <=> Pyruvate + 2-Hydroxyethyl-ThPP in the cytosol. (S)-2-Acetolactate pyruvate-lyase (carboxylating) (EC 2.2.1.6, 4.1.3.18), encoded by NOEMGP_08395 or NOEMGP_08555 or NOEMGP_13020 or NOEMGP_13055 or NOEMGP_20030.
- Pyruvate + H+ + 2-Oxobutyrate => CO2 + 2-Aceto-2-hydroxybutanoate in the cytosol. pyruvate:2-oxobutanoate acetaldehydetransferase (decarboxylating) (EC 2.2.1.6, 4.1.3.18), encoded by NOEMGP_08395 or NOEMGP_08555 or NOEMGP_13020 or NOEMGP_13055 or NOEMGP_20030.
- 2 Pyruvate + H+ => CO2 + (2S)-2-hydroxy-2-methyl-3-oxobutanoate in the cytosol. pyruvate:pyruvate acetaldehydetransferase (decarboxylating) (EC 2.2.1.6, 4.1.3.18), encoded by NOEMGP_08395 or NOEMGP_08555 or NOEMGP_13020 or NOEMGP_13055 or NOEMGP_20030.

Genes: NOEMGP_08395, NOEMGP_08555, NOEMGP_13020, NOEMGP_13055, NOEMGP_20030

Subsystem: pyruvate fermentation to (R)-acetoin II